Cardiolipin Biosynthesis CL(8:0/11:0/i-18:0/a-25:0) (SMP0226937)

Organism: Homo sapiens
Category: Metabolite Pathway / Metabolic

Summary
Cardiolipin (CL) is an important component of the inner mitochondrial membrane where it constitutes about 20% of the total lipid composition. It is essential for the optimal function of numerous enzymes that are involved in mitochondrial energy metabolism (Wikipedia). Cardiolipin biosynthesis occurs mainly in the mitochondria, but there also exists an alternative synthesis route for CDP-diacylglycerol that takes place in the endoplasmic reticulum. This second route may supplement this pathway. All membrane-localized enzymes are coloured dark green in the image. First, dihydroxyacetone phosphate (or glycerone phosphate) from glycolysis is used by the cytosolic enzyme glycerol-3-phosphate dehydrogenase [NAD(+)] to synthesize sn-glycerol 3-phosphate. Second, the mitochondrial outer membrane enzyme glycerol-3-phosphate acyltransferase esterifies an acyl-group to the sn-1 position of sn-glycerol 3-phosphate to form 1-acyl-sn-glycerol 3-phosphate (lysophosphatidic acid or LPA). Third, the enzyme 1-acyl-sn-glycerol-3-phosphate acyltransferase converts LPA into phosphatidic acid (PA or 1,2-diacyl-sn-glycerol 3-phosphate) by esterifying an acyl-group to the sn-2 position of the glycerol backbone. PA is then transferred to the inner mitochondrial membrane to continue cardiolipin synthesis. Fourth, magnesium-dependent phosphatidate cytidylyltransferase catalyzes the conversion of PA into CDP-diacylglycerol. Fifth, CDP-diacylglycerol--glycerol-3-phosphate 3-phosphatidyltransferase synthesizes phosphatidylglycerophosphate (PGP). Sixth, phosphatidylglycerophosphatase and protein-tyrosine phosphatase dephosphorylates PGP to form phosphatidylglycerol (PG). Last, cardiolipin synthase catalyzes the synthesis of cardiolipin by transferring a phosphatidyl group from a second CDP-diacylglycerol to PG. It requires a divalent metal cation cofactor.

Proteins
Glycerol-3-phosphate dehydrogenase [NAD(+)], cytoplasmic (GPD1, P21695); 1-Acyl-sn-glycerol-3-phosphate acyltransferase epsilon (AGPAT5, Q9NUQ2); Phosphatidate cytidylyltransferase 2 (CDS2, O95674); CDP-diacylglycerol--glycerol-3-phosphate 3-phosphatidyltransferase, mitochondrial (PGS1, Q32NB8); Phosphatidylglycerophosphatase and protein-tyrosine phosphatase 1 (PTPMT1, Q8WUK0); Cardiolipin synthase (CRLS1, Q9UJA2); Glycerol-3-phosphate acyltransferase

Genes in the diagram
GPAM

Metabolites
CDP-DG(i-18:0/a-25:0); Coenzyme A; Cytidine monophosphate; Cytidine triphosphate; Dihydroxyacetone phosphate; Glycerol 3-phosphate; Hydrogen Ion; LysoPA(8:0/0:0); NAD; NADH; Octanoyl-CoA; PG(16:0/16:0); Phosphate; Pyrophosphate; Undecanoyl-CoA; Water

Reactions among these elements
1. Dihydroxyacetone phosphate + NADH => Glycerol 3-phosphate + NAD; enzyme: Glycerol-3-phosphate dehydrogenase [NAD(+)], cytoplasmic (GPD1)
2. Octanoyl-CoA + Glycerol 3-phosphate => Coenzyme A + LysoPA(8:0/0:0); enzyme: Glycerol-3-phosphate acyltransferase (GPAM)

References
PMID 16678169, PMID 21173190, PMID 22409430, PMID 16460752, PMID 24549054, PMID 7772607, PMID 14702039, PMID 17974005